Tryptophan metabolism in Cutibacterium acnes HL046PA1
Subsystem of AGORA2 Cutibacterium acnes HL046PA1, a genome-scale metabolic model of Cutibacterium acnes HL046PA1, version 2.01. It holds 10 reactions and 13 genes.

- 2-aminomuconate(2-) + H2O + H+ + NADPH → 2-oxoadipate(2-) + NADP+ + Ammonium in the cytosol. 2-Aminomuconate Reductase (EC 1.5.1.-), encoded by WP_002525094.1.
- 5-(beta-Formylethyl)-4,6-dihydroxypicolinate + H2O + NADP+ ⇌ 5-(beta-Carboxyethyl)-4,6-dihydroxypicolinate + 2 H+ + NADPH in the cytosol. 5-(2-Formylethyl)-4,6-dihydroxypicolinate: NADP+ Oxidoreductase, encoded by WP_002517116.1 or HMPREF9592_RS07175.
- 5-(beta-Formylethyl)-4,6-dihydroxypicolinate + H2O + NAD+ ⇌ 5-(beta-Carboxyethyl)-4,6-dihydroxypicolinate + 2 H+ + NADH in the cytosol. 5-(2-Formylethyl)-4,6-dihydroxypicolinate: NAD+ Oxidoreductase, encoded by WP_002517116.1 or HMPREF9592_RS07175.
- 2 3-hydroxyanthranilate + 4 O2 → Cinnavalininate + 2 Hydrogen peroxide + 4 H+ + 2 superoxide in the cytosol. Catalase (EC 1.11.1.6), encoded by WP_002524601.1 or HMPREF9592_RS08175.
- N-(5-Phospho-D-ribosyl)anthranilate ⇌ 1-(2-Carboxyphenylamino)-1-deoxy-D-ribulose 5-phosphate in the cytosol. phosphoribosylanthranilate isomerase (EC 5.3.1.24), encoded by 765094.3.1352_7.peg.
- 1-(2-Carboxyphenylamino)-1-deoxy-D-ribulose 5-phosphate + H+ → C-(3-Indolyl)-glycerol 3-phosphate + CO2 + H2O in the cytosol. indole-3-glycerol-phosphate synthase (EC 4.1.1.48), encoded by 765094.3.1378_9.peg.
- C-(3-Indolyl)-glycerol 3-phosphate + L-serine → Glyceraldehyde 3-phosphate + H2O + L-tryptophan in the cytosol. tryptophan synthase (indoleglycerol phosphate) (EC 4.2.1.20), encoded by 765094.3.1376_10.peg or 765094.3.1377_11.peg.
- C-(3-Indolyl)-glycerol 3-phosphate ⇌ Glyceraldehyde 3-phosphate + Indole in the cytosol. (1S,2R)-1-C-(indol-3-yl)glycerol 3-phosphate (EC 4.2.1.20), encoded by (HMPREF9592_RS04765 and HMPREF9592_RS04760) or HMPREF9592_RS07250.
- Indole + L-serine → H2O + L-tryptophan in the cytosol. tryptophan synthase (indole) (EC 4.2.1.122, 4.2.1.20), encoded by (HMPREF9592_RS04765 and HMPREF9592_RS04760) or HMPREF9592_RS07250.
- H2O + L-tryptophan → Indole + Ammonium + Pyruvate in the cytosol. Tryptophanase (L-tryptophan) irreversible, encoded by HMPREF9592_RS04445.